One subsystem of AGORA2 Escherichia coli 1827 70, a genome-scale metabolic model of Escherichia coli 1827 70, version 2.01: 16 reactions and 20 genes.

1. 5aizc decarboxylase, EC 4.1.1.21
   5-amino-1-(5-phospho-D-ribosyl)imidazole-4-carboxylate + H+ -> 5-amino-1-(5-phospho-D-ribosyl)imidazole + CO2  (cytosol)
   Genes: (EC182770_RS05620 and EC182770_RS05625) or EC182770_RS05620 or EC182770_RS05625

2. 5-Hydroxyisourate amidohydrolase
   5-Hydroxyisourate + H2O <-> 5-Hydroxy-2-oxo-4-ureido-2,5-dihydro-1H-imidazole-5-carboxylate + H+  (cytosol)
   Genes: WP_000126543.1 or EC182770_RS08665

3. Adenosine Deaminase, EC 3.5.4.4
   Adenosine + H2O + H+ -> Inosine + Ammonium  (cytosol)
   Genes: WP_000567490.1 or EC182770_RS00630

4. Purine-Nucleoside Phosphorylase (Inosine), EC 2.4.2.1, 2.4.2.15
   Inosine + phosphate <-> Hypoxanthine + alpha-D-Ribose 1-phosphate  (cytosol)
   Genes: EC182770_RS02845 or WP_000224877.1

5. Purine-Nucleoside Phosphorylase (Deoxyinosine), EC 2.4.2.1, 2.4.2.4
   Deoxyinosine + phosphate <-> 2-Deoxy-D-ribose 1-phosphate + Hypoxanthine  (cytosol)
   Genes: EC182770_RS02845 or WP_000224877.1

6. Purine-Nucleoside Phosphorylase (Deoxyadenosine), EC 2.4.2.1
   2-deoxyadenosine + phosphate <-> 2-Deoxy-D-ribose 1-phosphate + Adenine  (cytosol)
   Genes: EC182770_RS02845 or WP_000224877.1

7. Purine-Nucleoside Phosphorylase (Deoxyguanosine), EC 2.4.2.1, 2.4.2.4
   Deoxyguanosine + phosphate <-> 2-Deoxy-D-ribose 1-phosphate + Guanine  (cytosol)
   Genes: EC182770_RS02845 or WP_000224877.1

8. Guanine Deaminase, EC 3.5.4.3
   Guanine + H2O + H+ -> Ammonium + Xanthine  (cytosol)
   Genes: (EC182770_RS17620 or WP_001307990.1) or (WP_000567490.1 or EC182770_RS00630)

9. Xanthine phosphoribosyltransferase, reversible, EC 2.4.2.22, 2.4.2.8
   Diphosphate + Xanthosine 5-phosphate <-> 5-Phospho-alpha-D-ribose 1-diphosphate + Xanthine  (cytosol)
   Genes: EC182770_RS03580 or EC182770_RS04330 or WP_001291990.1

10. Xanthine:NAD+ Oxidoreductase, EC 1.17.1.4
   H2O + NAD+ + Xanthine -> H+ + NADH + Urate  (cytosol)
   Genes: EC182770_RS04380 or (unknown gene and EC182770_RS17700 and EC182770_RS17695)

11. Purine-Nucleoside Phosphorylase (Guanosine), EC 2.4.2.1, 2.4.2.15
   Guanosine + phosphate <-> Guanine + alpha-D-Ribose 1-phosphate  (cytosol)
   Genes: EC182770_RS02845 or WP_000224877.1

12. Purine nucleoside:orthophosphate ribosyltransferase
   Nebularine + phosphate <-> Purine + alpha-D-Ribose 1-phosphate  (cytosol)
   Genes: WP_000224877.1

13. adenosine hydrolase, EC 3.2.2.8
   Adenosine + H2O -> Adenine + D-ribose  (cytosol)
   Genes: EC182770_RS03085 or EC182770_RS21280

14. allantoinase, EC 3.5.2.5
   Allantoin + H2O -> allantoate + H+  (cytosol)
   Genes: EC182770_RS05570

15. ureidoglycolate dehydrogenase, EC 1.1.1.154
   NAD+ + (-)-Ureidoglycolate -> H+ + NADH + Oxalureate  (cytosol)
   Genes: EC182770_RS05595 or EC182770_RS05595

16. (S)-urdglyc[c]:nad[c]P+ oxidoreductase, EC 1.1.1.154
   NADP+ + (-)-Ureidoglycolate <-> H+ + NADPH + Oxalureate  (cytosol)
   Genes: EC182770_RS05595 or EC182770_RS05595

Genes: EC182770_RS05620, EC182770_RS05625, WP_000126543.1, EC182770_RS08665, WP_000567490.1, EC182770_RS00630, EC182770_RS03085, EC182770_RS21280, EC182770_RS05570, EC182770_RS17620, WP_001307990.1, WP_000224877.1, EC182770_RS02845, EC182770_RS05595, EC182770_RS03580, EC182770_RS04330, WP_001291990.1, EC182770_RS04380, EC182770_RS17700, EC182770_RS17695

Subsystem: Purine catabolism